E. coli iJR904 (bioasp/meneco-pp): tRNA charging
Organism: an organism or community that the file does not name
12 reactions.
The model file names no subsystems; reactions are grouped by the subsystem or pathway that their identifiers have in BiGG, VMH, KEGG or MetaCyc, so a group may be only a fragment of its pathway.

1. Alanyl-tRNA synthetase (ALATRS), EC 6.1.1.7
   ala-L + ATP C10H12N5O13P3 + TRNA(Ala) → Diphosphate + AMP C10H12N5O7P + L-Alanyl-tRNA(Ala)  (cytosol)

2. Aspartyl-tRNA synthetase (ASPTRS), EC 6.1.1.12, 6.1.1.23
   asp-L + ATP C10H12N5O13P3 + TRNA(Asp) → L-Aspartyl-tRNA(Asp) + Diphosphate + AMP C10H12N5O7P  (cytosol)

3. Cysteinyl-tRNA synthetase (CYSTRS), EC 6.1.1.15, 6.1.1.16
   ATP C10H12N5O13P3 + cys-L + TRNA(Cys) → Diphosphate + AMP C10H12N5O7P + L-Cysteinyl-tRNA(Cys)  (cytosol)

4. Glutaminyl-tRNA synthetase (GLNTRS), EC 6.1.1.18
   ATP C10H12N5O13P3 + gln-L + TRNA(Gln) → L-Glutaminyl-tRNA(Gln) + Diphosphate + AMP C10H12N5O7P  (cytosol)

5. Histidyl-tRNA synthetase (HISTRS), EC 6.1.1.21
   ATP C10H12N5O13P3 + his-L + TRNA(His) → L-Histidyl-tRNA(His) + Diphosphate + AMP C10H12N5O7P  (cytosol)

6. Isoleucyl-tRNA synthetase (ILETRS), EC 6.1.1.5
   ATP C10H12N5O13P3 + ile-L + TRNA(Ile) → Diphosphate + AMP C10H12N5O7P + L-Isoleucyl-tRNA(Ile)  (cytosol)

7. Methionyl-tRNA synthetase (METTRS), EC 6.1.1.10
   ATP C10H12N5O13P3 + met-L + TRNA(Met) → L-Methionyl-tRNA (Met) + Diphosphate + AMP C10H12N5O7P  (cytosol)

8. Phenylalanyl-tRNA synthetase (PHETRS), EC 6.1.1.20
   ATP C10H12N5O13P3 + phe-L + TRNA(Phe) → L-Phenylalanyl-tRNA(Phe) + Diphosphate + AMP C10H12N5O7P  (cytosol)

9. Prolyl-tRNA synthetase (PROTRS), EC 6.1.1.15
   ATP C10H12N5O13P3 + pro-L + TRNA(Pro) → L-Prolyl-tRNA(Pro) + Diphosphate + AMP C10H12N5O7P  (cytosol)

10. Seryl-tRNA synthetase (SERTRS), EC 6.1.1.11
   ATP C10H12N5O13P3 + ser-L + TRNA(Ser) → L-Seryl-tRNA(Ser) + Diphosphate + AMP C10H12N5O7P  (cytosol)

11. Tyrosyl-tRNA synthetase (TYRTRS), EC 6.1.1.1
   ATP C10H12N5O13P3 + TRNA(Tyr) + tyr-L → L-Tyrosyl-tRNA(Tyr) + Diphosphate + AMP C10H12N5O7P  (cytosol)

12. Valyl-tRNA synthetase (VALTRS), EC 6.1.1.9
   ATP C10H12N5O13P3 + TRNA(Val) + val-L → L-Valyl-tRNA(Val) + Diphosphate + AMP C10H12N5O7P  (cytosol)